1403335.5 (emmamglass/PATHGENN): One carbon pool by folate
Organism: Porphyromonas gingivalis 381
15 reactions and 11 genes.
The model file names no subsystems; reactions are grouped by the subsystem or pathway that their identifiers have in BiGG, VMH, KEGG or MetaCyc, so a group may be only a fragment of its pathway.
The model names genes by KEGG entries, such as pgi:PG_1559. These are probably homologs, not this organism's own genes.

- 5-Formyltetrahydrofolate + H+ → 5-10-Methenyltetrahydrofolate + H2O in the cytosol. RXN-6321 (EC 2.1.2.10), encoded by pgi:PG_1559.
- 5-Formiminotetrahydrofolate + 2 H+ ⇌ NH3 + 5-10-Methenyltetrahydrofolate in the cytosol. 5-Formiminotetrahydrofolate ammonia-lyase (cyclizing) (EC 4.3.1.4), encoded by mgk:FSB76_22990.
- H+ + 10-Formyltetrahydrofolate ⇌ H2O + 5-10-Methenyltetrahydrofolate in the cytosol. Methenyltetrahydrofolate Cyclohydrolase (EC 3.5.4.9), encoded by pgn:PGN_1206.
- NADPH + 5-10-Methenyltetrahydrofolate ⇌ NADP + 5-10-Methylenetetrahydrofolate in the cytosol. Methylenetetrahydrofolate Dehydrogenase (Nadp+) (EC 1.5.1.5), encoded by pgn:PGN_1206.
- 2 H+ + Tetrahydrofolate + N-Formyl-GAR ⇌ H2O + 5-10-Methenyltetrahydrofolate + GAR in the cytosol. N2-Formyl-N1-(5-phospho-D-ribosyl)glycinamide formyltransferase (EC 2.1.2.2), encoded by pgn:PGN_1706.
- L-Glutamate + 5-Formyltetrahydrofolate → N-Formyl-L-glutamate + H+ + Tetrahydrofolate in the cytosol. 5-Formyltetrahydrofolate:L-glutamate N-formiminotransferase (EC 2.1.2.5), encoded by mgk:FSB76_22990 or pgn:PGN_1633.
- Folate + 2 NADPH + 2 H+ ⇌ 2 NADP + Tetrahydrofolate in the cytosol. 5,6,7,8-Tetrahydrofolate:Nadp+ Oxidoreductase (EC 1.5.1.3), encoded by pgn:PGN_2061.
- NADP + Tetrahydrofolate ⇌ NADPH + H+ + Dihydrofolate in the cytosol. 5,6,7,8-tetrahydrofolate:NADP+ oxidoreductase (EC 1.5.1.3), encoded by pgn:PGN_2061.
- Dihydrofolate + NAD ⇌ NADH + H+ + Folate in the cytosol. Dihydrofolate:NAD+ oxidoreductase (EC 1.5.1.3), encoded by pgn:PGN_2061.
- 2 NAD + Tetrahydrofolate ⇌ 2 NADH + 2 H+ + Folate in the cytosol. 5,6,7,8-Tetrahydrofolate:NAD+ oxidoreductase (EC 1.5.1.3), encoded by pgn:PGN_2061.
- NADP + Dihydrofolate ⇌ NADPH + H+ + Folate in the cytosol. Dihydrofolate:NADP+ oxidoreductase (EC 1.5.1.3), encoded by pgn:PGN_2061.
- NADH + H+ + Dihydrofolate ⇌ NAD + Tetrahydrofolate in the cytosol. 5,6,7,8-Tetrahydrofolate:NAD+ oxidoreductase (EC 1.5.1.3), encoded by pgn:PGN_2061.
- 10-Formyltetrahydrofolate + L-Methionyl-tRNA ⇌ N-Formylmethionyl-tRNA + H+ + Tetrahydrofolate in the cytosol. 10-Formyltetrahydrofolate:L-methionyl-tRNA N-formyltransferase (EC 2.1.2.9), encoded by thep:DYI95_004580 or pgn:PGN_1969.
- ATP + Formate + Tetrahydrofolate ⇌ ADP + Phosphate + 10-Formyltetrahydrofolate in the cytosol. Formate--Tetrahydrofolate Ligase (EC 6.3.4.3), encoded by asac:ATHSA_0965 or pgi:PG_1321.
- ATP + 5-Formyltetrahydrofolate → ADP + Phosphate + 5-10-Methenyltetrahydrofolate in the cytosol. 5-Formyltetrahydrofolate Cyclo-Ligase (EC 6.3.3.2), encoded by pgt:PGTDC60_0119.